One subsystem of aa_id (SysBioChalmers/nomenclature-toolbox), a genome-scale metabolic model of an organism or community that the file does not name: 9 reactions and 1 gene.
The model file names no subsystems; reactions are grouped by the subsystem or pathway that their identifiers have in BiGG, VMH, KEGG or MetaCyc, so a group may be only a fragment of its pathway.

reaction | equation | compartment | EC | gene rule | PMID
GTP 7,8-8,9-dihydrolase (pyrophosphate-forming) | 3 H2O + GTP → PPi + H+ + Formate + 2,5-Diamino-6-(5'-phosphoribosylamino)-4-pyrimidineone | cytosol | 3.5.4.25 | unknown gene | -
2,5-Diamino-6-hydroxy-4-(5-phosphoribosylamino)-pyrimidine | H+ + H2O + 2,5-Diamino-6-(5'-phosphoribosylamino)-4-pyrimidineone → NH3 + 5-Amino-6--5-phosphoribosylaminouracil | cytosol | 3.5.4.26 | unknown gene | -
5-amino-6-(5-phosphoribitylamino)uracil:NADP+ 1'-oxidoreductase | H+ + NADPH + 5-Amino-6--5-phosphoribosylaminouracil → NADP + 5-Amino-6--5-phosphoribitylaminouracil | cytosol | 1.1.1.193 | unknown gene | -
pyrimidine phosphatase | H2O + 5-Amino-6--5-phosphoribitylaminouracil → H+ + Phosphate + 4--1-D-Ribitylamino-5-aminouracil | cytosol | 3.1.3.-, 3.1.3.104 | unknown gene | -
6,7-Dimethyl-8-(1-D-ribityl)lumazine:6,7-dimethyl-8-(1-D-ribityl) | 4--1-D-Ribitylamino-5-aminouracil + 3-4-dihydroxy-2-butanone4-phosphate → H+ + 2 H2O + Phosphate + 6-7-Dimethyl-8--1-D-ribityllumazine | cytosol | 2.5.1.78 | unknown gene | -
6,7-Dimethyl-8-(1-D-ribityl)lumazine:6,7-dimethyl-8-(1-D-ribityl) | 2 6-7-Dimethyl-8--1-D-ribityllumazine → Riboflavin + 4--1-D-Ribitylamino-5-aminouracil | cytosol | 2.5.1.9 | unknown gene | -
ATP:riboflavin 5'-phosphotransferase | ATP + Riboflavin ⇌ ADP + FMN | cytosol | 2.7.1.26 | (kb|g.84.peg.1906) and (kb|g.84.peg.1906) | -
ATP:FMN adenylyltransferase | ATP + FMN → PPi + FAD | cytosol | 2.7.7.2 | (kb|g.84.peg.1906) and (kb|g.84.peg.1906) | -
3,4-Dihydroxy-2-butanone 4-phosphate synthase | D-Ribulose5-phosphate → H+ + Formate + 3-4-dihydroxy-2-butanone4-phosphate | cytosol | 4.1.99.12 | unknown gene | -

Subsystem: Riboflavin metabolism